One subsystem of AGORA2 Staphylococcus aureus A10102, a genome-scale metabolic model of Staphylococcus aureus A10102, version 2.01: 24 reactions and 18 genes.

- chorismate + L-glutamine → 4-amino-4-deoxychorismate + L-glutamate in the cytosol. 4-amino-4-deoxychorismate synthase (EC 2.6.1.85), encoded by 553601.3.294_21.peg or 553601.3.295_22.peg. MetaNetX MNXR30623.
- 4-amino-4-deoxychorismate → 4-Aminobenzoate + H+ + Pyruvate in the cytosol. 4-aminobenzoate synthase (EC 4.1.3.38), encoded by 553601.3.296.peg. MetaNetX MNXR467.
- 2-Amino-4-hydroxy-6-hydroxymethyl-7,8-dihydropteridine + 4-Aminobenzoate → Dihydropteroate + H2O in the cytosol. dihydropteroate synthase (EC 2.5.1.15), encoded by SAQG_RS0105345. MetaNetX MNXR1587.
- ATP + Dihydropteroate + L-glutamate → ADP + 7,8-Dihydrofolate + H+ + phosphate in the cytosol. dihydrofolate synthase (EC 6.3.2.12), encoded by 553601.3.2692_11_19.peg. MetaNetX MNXR32670.
- 7,8-Dihydrofolate + NADP+ ⇌ Folate + NADPH in the cytosol. dihydrofolate reductase (EC 1.5.1.3), encoded by SAQG_RS12715. MetaNetX MNXR2269.
- 7,8-Dihydrofolate + H+ + NADPH ⇌ NADP+ + 5,6,7,8-Tetrahydrofolate in the cytosol. Dihydrofolate Reductase (EC 1.5.1.3), encoded by 553601.3.1480_12.peg. Rhea 15012; KEGG R00939; MetaNetX MNXR97401.
- ATP + L-glutamate + 5,6,7,8-Tetrahydrofolate → ADP + H+ + phosphate + Tetrahydrofolyl-[Glu](2) in the cytosol. TetrahydrofolateL-glutamate gamma-ligase (ADP-forming) (EC 6.3.2.17), encoded by 553601.3.2692_11_19.peg. MetaNetX MNXR82872.
- ATP + Formate + 5,6,7,8-Tetrahydrofolate → 10-Formyltetrahydrofolate + ADP + phosphate in the cytosol. Formate-Tetrahydrofolate Ligase (EC 6.3.2.17), encoded by SAQG_RS12340. MetaNetX MNXR2319.
- 10-Formyltetrahydrofolate + ATP + 4 L-glutamate → 10-formyltetrahydrofolate-[Glu](5) + ADP + 3 H2O + H+ + phosphate in the cytosol. Folylpolyglutamate Synthetase (10Fthf) (EC 6.3.2.17), encoded by SAQG_RS18450 and SAQG_RS18450. MetaNetX MNXR81305.
- H2O + 5,10-Methenyltetrahydrofolate ⇌ 10-Formyltetrahydrofolate + H+ in the cytosol. Methenyltetrahydrofolate Cyclohydrolase (EC 3.5.4.9), encoded by SAQG_RS12340 or (SAQG_RS09970 and SAQG_RS09970). Rhea 23703; KEGG R01655; MetaNetX MNXR101748.
- 2-Amino-4-hydroxy-6-hydroxymethyl-7,8-dihydropteridine diphosphate + 4-Aminobenzoate → Dihydropteroate + Diphosphate in the cytosol. dihydropteroate synthase (EC 2.5.1.15), encoded by 553601.3.2464.peg. MetaNetX MNXR69004.
- 7,8-dihydroneopterin 3-triphosphate(4-) + 3 H2O → Dihydroneopterin + 2 H+ + 3 phosphate in the cytosol. alkaline phosphatase (Dihydroneopterin) (EC 3.1.3.1), encoded by SAQG_RS09310. MetaNetX MNXR603.
- Dihydroneopterin → 2-Amino-4-hydroxy-6-hydroxymethyl-7,8-dihydropteridine + glycolaldehyde in the cytosol. dihydroneopterin aldolase (EC 4.1.2.25), encoded by 553601.3.2465_7.peg. MetaNetX MNXR1567.
- 2-Amino-4-hydroxy-6-hydroxymethyl-7,8-dihydropteridine + ATP → 2-Amino-4-hydroxy-6-hydroxymethyl-7,8-dihydropteridine diphosphate + AMP + H+ in the cytosol. 2-amino-4-hydroxy-6-hydroxymethyldihydropteridine diphosphokinase (EC 2.7.6.3), encoded by 553601.3.2466.peg. MetaNetX MNXR55638.
- meso-2,6-Diaminoheptanedioate + H2O + NADP+ ⇌ H+ + L-2-Amino-6-oxopimelate + NADPH + Ammonium in the cytosol. Meso-diaminopimelate D-dehydrogenase (EC 1.4.1.16), encoded by 553601.3.2716.peg. MetaNetX MNXR93769.
- 7,8-dihydroneopterin 3-triphosphate(4-) + H2O → Dihydroneopterin monophosphate + H+ + Diphosphate in the cytosol. Dihydroneopterin triphosphate pyrophosphatase (EC 3.6.1.-), no gene assigned. MetaNetX MNXR1717.
- Dihydroneopterin monophosphate + H2O → Dihydroneopterin + phosphate in the cytosol. Dihydroneopterin monophosphate dephosphorylase (EC 3.6.1.-), no gene assigned. MetaNetX MNXR1716.
- 5-formyltetrahydrofolate(2-) + ATP → ADP + 5,10-Methenyltetrahydrofolate + phosphate in the cytosol. 5-Formethyltetrahydrofolate Cyclo-Ligase (EC 6.3.3.2), encoded by SAQG_RS13655. Rhea 10491; KEGG R02301; MetaNetX MNXR99668.
- 5,10-Methylenetetrahydrofolate + NADP+ ⇌ 5,10-Methenyltetrahydrofolate + NADPH in the cytosol. Methylenetetrahydrofolate Dehydrogenase (NADP) (EC 1.5.1.5), encoded by SAQG_RS09970 and SAQG_RS09970. Rhea 22815; KEGG R01220; MetaNetX MNXR101749.
- 5-Methyltetrahydrofolate + NADP+ ⇌ 2 H+ + 5,10-Methylenetetrahydrofolate + NADPH in the cytosol. methylenetetrahydrofolate reductase NADPH2 (EC 1.5.1.20), encoded by SAQG_RS10460. MetaNetX MNXR3645.
- GTP + H2O → Formamidopyrimidine nucleoside triphosphate in the cytosol. GTP 7, 8-8, 9-Dihydrolase (EC 3.5.4.16), encoded by SAQG_RS15715. MetaNetX MNXR2834.
- Formamidopyrimidine nucleoside triphosphate + H2O → 2,5-Diaminopyrimidine nucleoside triphosphate + Formate + H+ in the cytosol. Formamidopyrimidine Nucleoside Triphosphate 7, 8-8, 9-Dihydrolase (EC 3.5.4.16), encoded by SAQG_RS15715. MetaNetX MNXR85297.
- 2,5-Diaminopyrimidine nucleoside triphosphate → 2,5-Diamino-6-(5-triphosphoryl-3,4-trihydroxy-2-oxopentyl)- amino-4-oxopyrimidine in the cytosol. GTP 7, 8-8, 9-Dihydrolase (EC 3.5.4.16), encoded by SAQG_RS15715. MetaNetX MNXR74388.
- 7,8-dihydroneopterin 3-triphosphate(4-) + H2O → 2,5-Diamino-6-(5-triphosphoryl-3,4-trihydroxy-2-oxopentyl)- amino-4-oxopyrimidine in the cytosol. 2-Amino-4-Hydroxy-6- (Erythro-1, 2, 3-Trihydroxypropyl) Dihydropteridine Triphosphate 7, 8-8, 9-Dihydrolase (EC 3.5.4.16), encoded by SAQG_RS15715. MetaNetX MNXR74304.

Genes: 553601.3.296.peg, 553601.3.294_21.peg, 553601.3.295_22.peg, SAQG_RS09310, 553601.3.2716.peg, SAQG_RS12715, 553601.3.1480_12.peg, 553601.3.2692_11_19.peg, 553601.3.2465_7.peg, SAQG_RS0105345, 553601.3.2464.peg, SAQG_RS18450, SAQG_RS13655, SAQG_RS12340, 553601.3.2466.peg, SAQG_RS10460, SAQG_RS09970, SAQG_RS15715

Subsystem: Folate metabolism